AGORA2 Salmonella enterica subsp enterica serovar Enteritidis str CDC 2010K 0968: Aminosugar metabolism
Organism: Salmonella enterica subsp enterica serovar Enteritidis str CDC 2010K 0968
16 reactions and 16 genes.

1. N-Acetylglucosamine Kinase, EC 2.7.1.59
   N-acetyl-D-glucosamine + ATP → N-acetyl-D-glucosamine 6-phosphate(2-) + ADP + H+  (cytosol)

2. N-Acetylglucosamine-6-Phosphate Deacetylase, EC 3.5.1.25
   N-acetyl-D-glucosamine 6-phosphate(2-) + H2O → Acetate + D-Glucosamine 6-phosphate  (cytosol)
   Genes: SEEE0968_RS17285

3. Glucosamine-6-Phosphate Deaminase, EC 3.5.99.6
   D-Glucosamine 6-phosphate + H2O → D-Fructose 6-phosphate + Ammonium  (cytosol)
   Genes: SEEE0968_RS17280

4. Glutamine-Fructose-6-Phosphate Transaminase, EC 2.6.1.16
   D-Fructose 6-phosphate + L-glutamine → D-Glucosamine 6-phosphate + L-glutamate  (cytosol)
   Genes: 886715.3.3096.peg or 886715.3.3191.peg

5. N-acetylmannosamine 6-phosphate epimerase, EC 5.1.3.9
   N-acetyl-D-mannosamine 6-phosphate(2-) ⇌ N-acetyl-D-glucosamine 6-phosphate(2-)  (cytosol)
   Genes: SEEE0968_RS15480 or SEEE0968_RS04165

6. N-Acetylneuraminate lyase, EC 4.1.3.3
   N-acetylneuraminate → N-acetyl-D-mannosamine + Pyruvate  (cytosol)
   Genes: SEEE0968_RS04155

7. N-Acetyl-D-Mannosamine Kinase, EC 2.7.1.60
   N-acetyl-D-mannosamine + ATP → N-acetyl-D-mannosamine 6-phosphate(2-) + ADP + H+  (cytosol)
   Genes: SEEE0968_RS04170

8. UDP-N-acetyl-D-glucosamine 2-epimerase (Hydrolysis), EC 3.2.1.183, 5.1.3.14, 5.1.3.7
   H2O + UDP-N-acetyl-alpha-D-glucosamine(2-) ⇌ N-acetyl-D-mannosamine + H+ + UDP  (cytosol)
   Genes: SEEE0968_RS01300

9. CDPglucose 4,6-hydro-lyase, EC 4.2.1.45
   CDPglucose → CDP-4-dehydro-6-deoxy-D-glucose + H2O  (cytosol)
   Genes: SEEE0968_RS10005

10. Hexokinase (D-Glucosamine:ATP), EC 2.7.1.1, 2.7.1.8
   ATP + D-Glucosamine → ADP + D-Glucosamine 6-phosphate + H+  (cytosol)

11. UDP-N-Acetylglucosamine Diphosphorylase, EC 2.7.7.23
   N-Acetyl-D-glucosamine 1-phosphate + H+ + UTP → Diphosphate + UDP-N-acetyl-alpha-D-glucosamine(2-)  (cytosol)
   Genes: 886715.3.3190_5_4.peg

12. UDP-N-acetylglucosamine 2-epimerase, EC 5.1.3.14
   UDP-N-acetyl-alpha-D-glucosamine(2-) ⇌ UDP-N-acetyl-D-mannosamine  (cytosol)
   Genes: SEEE0968_RS01300

13. UDP-N-acetyl-D-mannosamine oxidoreductase, EC 1.1.1.336
   H2O + 2 NAD+ + UDP-N-acetyl-D-mannosamine → 3 H+ + 2 NADH + UDP-N-acetyl-D-mannosaminouronate  (cytosol)
   Genes: SEEE0968_RS01295

14. UDP-N-Acetylglucosamine 4-Epimerase, EC 5.1.3.7
   UDP-N-acetyl-alpha-D-glucosamine(2-) ⇌ UDP-N-acetyl-D-galactosamine(2-)  (cytosol)
   Genes: SEEE0968_RS16870 or (SEEE0968_RS10015 or SEEE0968_RS16870)

15. UDP-N-acetylglucosamine acyltransferase, EC 2.3.1.129
   (R)-3-Hydroxytetradecanoyl-[acyl-carrier protein] + UDP-N-acetyl-alpha-D-glucosamine(2-) ⇌ acyl carrier protein + UDP-3-O-(3-hydroxytetradecanoyl)-N-acetylglucosamine  (cytosol)
   Genes: SEEE0968_RS19435

16. UDP-N-acetylglucosamine 1-carboxyvinyltransferase (EC 2.5.1.7)
   Phosphoenolpyruvate + UDP-N-acetyl-alpha-D-glucosamine(2-) ⇌ phosphate + UDP-N-acetyl-3-O-(1-carboxyvinyl)-D-glucosamine  (cytosol)
   Genes: SEEE0968_RS04320

Genes: SEEE0968_RS04155, SEEE0968_RS17285, SEEE0968_RS15480, SEEE0968_RS04165, SEEE0968_RS04170, SEEE0968_RS10005, SEEE0968_RS17280, 886715.3.3096.peg, 886715.3.3191.peg, SEEE0968_RS01295, SEEE0968_RS01300, SEEE0968_RS16870, SEEE0968_RS10015, SEEE0968_RS19435, SEEE0968_RS04320, 886715.3.3190_5_4.peg